Glycosphingolipid metabolism in Homo sapiens
Subsystem of reconC (gabrielatof/MCF7-Fn-MetabolicModel), a genome-scale metabolic model of Homo sapiens. It holds 4 reactions and 1 gene.

1. RE2666
   UDP-D-galactose(2-) + N-acyl-beta-D-galactosylsphingosine -> proton + UDP(3-) + Digalactosylceramide  (Golgi apparatus)
   Genes: B4GALT6
   Evidence: PMID 7930586

2. RE2677, EC 2.4.1.47
   UDP-D-galactose(2-) + N-acylsphingosine -> proton + UDP(3-) + N-acyl-beta-D-galactosylsphingosine  (cytoplasm)
   Evidence: PMID 423891, 9125199

3. RE2666
   UDP-D-galactose(2-) + N-acyl-beta-D-galactosylsphingosine -> proton + UDP(3-) + Digalactosylceramide  (cytoplasm)
   Evidence: PMID 7930586

4. RE2680
   UDP-D-galactose(2-) + D-glucosyl-N-acylsphingosine -> proton + UDP(3-) + beta-D-galactosyl-(1->4)-beta-D-glucosyl-(1<->1)-N-acylsphingosine  (cytoplasm)
   Evidence: PMID 11172001